Valine, leucine and isoleucine biosynthesis - Clostridium sp. LQ25
KEGG pathway clol00290
Organism: Clostridium sp. LQ25 (Prokaryotes > Bacteria > Clostridia > Clostridium)
Genes are placed on KEGG's reference pathway by orthology. The organism may not use every step.
Only part of this genome's gene assignments is listed here.
Class: Metabolism > Amino acid metabolism

## Valine/isoleucine biosynthesis, pyruvate => valine / 2-oxobutanoate => isoleucine (module M00019, complete in this genome)
1. Pyruvate => (S)-2-Acetolactate. (S)-2-Acetolactate + CO2 <=> 2 Pyruvate (R00226, EC 2.2.1.6). Catalysed by acetolactate synthase I/II/III large subunit: ilvB (ONV75_01380); acetolactate synthase I/III small subunit: ilvN (ONV75_01350), ilvN (ONV75_11180).
2. (S)-2-Acetolactate <=> 3-Hydroxy-3-methyl-2-oxobutanoic acid (R05071, EC 1.1.1.86). Catalysed by ketol-acid reductoisomerase: ilvC (ONV75_01290).
3. 3-Hydroxy-3-methyl-2-oxobutanoic acid <=> (R)-2,3-Dihydroxy-3-methylbutanoate. (R)-2,3-Dihydroxy-3-methylbutanoate + NADP+ <=> 3-Hydroxy-3-methyl-2-oxobutanoic acid + NADPH + H+ (R04440, EC 1.1.1.86). Catalysed by ketol-acid reductoisomerase: ilvC.
- Alternative to steps 2-3: (S)-2-Acetolactate => (R)-2,3-Dihydroxy-3-methylbutanoate. (R)-2,3-Dihydroxy-3-methylbutanoate + NADP+ <=> (S)-2-Acetolactate + NADPH + H+ (R04439, EC 1.1.1.86). Catalysed by ketol-acid reductoisomerase: ilvC.
4. (R)-2,3-Dihydroxy-3-methylbutanoate => 3-Methyl-2-oxobutanoic acid. (R)-2,3-Dihydroxy-3-methylbutanoate <=> 3-Methyl-2-oxobutanoic acid + H2O (R04441, EC 4.2.1.9). Catalysed by dihydroxy-acid dehydratase: ilvD (ONV75_01375).
5. 3-Methyl-2-oxobutanoic acid => L-Valine. L-Valine + 2-Oxoglutarate <=> 3-Methyl-2-oxobutanoic acid + L-Glutamate (R01214, EC 2.6.1.42). Catalysed by branched-chain amino acid aminotransferase: ONV75_05660.
6. New starting compound: 2-Oxobutanoate => (S)-2-Aceto-2-hydroxybutanoate. Pyruvate + 2-Oxobutanoate <=> (S)-2-Aceto-2-hydroxybutanoate + CO2 (R08648, EC 2.2.1.6). Catalysed by acetolactate synthase I/II/III large subunit: ilvB; acetolactate synthase I/III small subunit: ilvN.
7. (S)-2-Aceto-2-hydroxybutanoate <=> (R)-3-Hydroxy-3-methyl-2-oxopentanoate (R05069, EC 1.1.1.86). Catalysed by ketol-acid reductoisomerase: ilvC.
8. (R)-3-Hydroxy-3-methyl-2-oxopentanoate <=> (R)-2,3-Dihydroxy-3-methylpentanoate. (R)-2,3-Dihydroxy-3-methylpentanoate + NADP+ <=> (R)-3-Hydroxy-3-methyl-2-oxopentanoate + NADPH + H+ (R05068, EC 1.1.1.86). Catalysed by ketol-acid reductoisomerase: ilvC.
9. (R)-2,3-Dihydroxy-3-methylpentanoate => (S)-3-Methyl-2-oxopentanoic acid. (R)-2,3-Dihydroxy-3-methylpentanoate <=> (S)-3-Methyl-2-oxopentanoic acid + H2O (R05070, EC 4.2.1.9). Catalysed by dihydroxy-acid dehydratase: ilvD.
10. (S)-3-Methyl-2-oxopentanoic acid => L-Isoleucine. L-Isoleucine + 2-Oxoglutarate <=> (S)-3-Methyl-2-oxopentanoic acid + L-Glutamate (R02199, EC 2.6.1.42). Catalysed by branched-chain amino acid aminotransferase: ONV75_05660.

## Leucine biosynthesis, 2-oxoisovalerate => 2-oxoisocaproate (module M00432, complete in this genome)
1. 3-Methyl-2-oxobutanoic acid + Acetyl-CoA => alpha-Isopropylmalate. alpha-Isopropylmalate + CoA <=> Acetyl-CoA + 3-Methyl-2-oxobutanoic acid + H2O (R01213, EC 2.3.3.13). Catalysed by 2-isopropylmalate synthase: cimA (ONV75_01355), leuA (ONV75_08375).
2. alpha-Isopropylmalate <=> (2R,3S)-3-Isopropylmalate. alpha-Isopropylmalate <=> 2-Isopropylmaleate + H2O (R03968, EC 4.2.1.33). Catalysed by 3-isopropylmalate/(R)-2-methylmalate dehydratase large subunit: leuC (ONV75_01360); 3-isopropylmalate/(R)-2-methylmalate dehydratase small subunit: leuD (ONV75_01365). Then: (2R,3S)-3-Isopropylmalate <=> 2-Isopropylmaleate + H2O (R04001, EC 4.2.1.33). Catalysed by 3-isopropylmalate/(R)-2-methylmalate dehydratase large subunit: leuC; 3-isopropylmalate/(R)-2-methylmalate dehydratase small subunit: leuD.
3. (2R,3S)-3-Isopropylmalate => 4-Methyl-2-oxopentanoate. (2R,3S)-3-Isopropylmalate + NAD+ <=> (2S)-2-Isopropyl-3-oxosuccinate + NADH + H+ (R04426, EC 1.1.1.85). Catalysed by 3-isopropylmalate dehydrogenase: leuB (ONV75_01370). Then: 4-Methyl-2-oxopentanoate + CO2 <=> (2S)-2-Isopropyl-3-oxosuccinate (R01652). Non-enzymatic.

## Isoleucine biosynthesis, pyruvate => 2-oxobutanoate (module M00535, partly present)
1. Pyruvate => (R)-2-Methylmalate. Reaction R07399.
2. (R)-2-Methylmalate => 2-Methylmaleate. (R)-2-Methylmalate <=> 2-Methylmaleate + H2O (R03896, EC 4.2.1.35). Catalysed by 3-isopropylmalate/(R)-2-methylmalate dehydratase large subunit: leuC; 3-isopropylmalate/(R)-2-methylmalate dehydratase small subunit: leuD.
3. 2-Methylmaleate => D-erythro-3-Methylmalate. 2-Methylmaleate + H2O <=> D-erythro-3-Methylmalate (R03898, EC 4.2.1.35). Catalysed by 3-isopropylmalate/(R)-2-methylmalate dehydratase large subunit: leuC; 3-isopropylmalate/(R)-2-methylmalate dehydratase small subunit: leuD.
4. D-erythro-3-Methylmalate => 2-Oxobutanoate. 2-Oxobutanoate + CO2 + NADH + H+ <=> D-erythro-3-Methylmalate + NAD+ (R00994, EC 1.1.1.85). Catalysed by 3-isopropylmalate dehydrogenase: leuB.

## Further reactions
- L-Threonine => 2-Oxobutanoate. L-Threonine <=> 2-Oxobutanoate + Ammonia (R00996, EC 4.3.1.19). Catalysed by threonine dehydratase: ilvA (ONV75_12130).
- L-Leucine <=> 4-Methyl-2-oxopentanoate. L-Leucine + 2-Oxoglutarate <=> 4-Methyl-2-oxopentanoate + L-Glutamate (R01090, EC 2.6.1.42). Catalysed by branched-chain amino acid aminotransferase: ONV75_05660.

## Modules complete in this genome
- Valine/isoleucine biosynthesis, pyruvate => valine / 2-oxobutanoate => isoleucine (M00019)
- Isoleucine biosynthesis, threonine => 2-oxobutanoate => isoleucine (M00570)
- Leucine biosynthesis, 2-oxoisovalerate => 2-oxoisocaproate (M00432)
